A KEGG organism pathway
Organism: Colwellia sp. Arc7-D (Prokaryotes > Bacteria > other Gammaproteobacteria > Colwellia)
Projected from a reference pathway through KEGG orthologs, so not all of it need apply to this organism.
Only part of this genome's gene assignments is listed here.

## Reactions
* 3-[(3aS,4S,5R,7aS)-5-Hydroxy-7a-methyl-1-oxooctahydro-1H-inden-4-yl]-3-oxopropanoyl-CoA => Acetyl-CoA + (3aS,4S,5R,7aS)-5-Hydroxy-7a-methyl-1-oxooctahydro-1H-indene-4-carboxyl-CoA. 3-[(3aS,4S,5R,7aS)-5-Hydroxy-7a-methyl-1-oxooctahydro-1H-inden-4-yl]-3-oxopropanoyl-CoA + CoA <=> (3aS,4S,5R,7aS)-5-Hydroxy-7a-methyl-1-oxooctahydro-1H-indene-4-carboxyl-CoA + Acetyl-CoA (R13479, EC 2.3.1.16). Catalysed by acetyl-CoA acyltransferase: fadI (DBO93_03905).
* 9-Carboxy-6-methyl-3,7-dioxononanoyl-CoA => Acetyl-CoA + 7-Carboxy-4-methyl-5-oxoheptanoyl-CoA. 9-Carboxy-6-methyl-3,7-dioxononanoyl-CoA + CoA <=> 7-Carboxy-4-methyl-5-oxoheptanoyl-CoA + Acetyl-CoA (R13483, EC 2.3.1.16). Catalysed by acetyl-CoA acyltransferase: fadI.
* 3,24-Dioxocholest-4-en-26-oyl-CoA => Propanoyl-CoA + 3-Oxochol-4-en-24-oyl-CoA. 3,24-Dioxocholest-4-en-26-oyl-CoA + CoA <=> 3-Oxochol-4-en-24-oyl-CoA + Propanoyl-CoA (R13467, EC 2.3.1.16). Catalysed by acetyl-CoA acyltransferase: fadI.
* 3,22-Dioxochol-4-en-24-oyl-CoA => Acetyl-CoA + 3-Oxopregnene-20-carboxyl-CoA. 3,22-Dioxochol-4-en-24-oyl-CoA + CoA <=> 3-Oxopregnene-20-carboxyl-CoA + Acetyl-CoA (R13471, EC 2.3.1.16). Catalysed by acetyl-CoA acyltransferase: fadI.

This pathway is Steroid degradation - Colwellia sp. Arc7-D.
KEGG pathway cola00984
Class: Metabolism > Xenobiotics biodegradation and metabolism
